Organism: Homo sapiens
Category: Metabolite Pathway / Metabolic

Summary
A triglyceride (TG, triacylglycerol, TAG, or triacylglyceride) is an ester derived from glycerol and three fatty acids. Triglycerides are the main constituents of body fat in humans and other animals, as well as vegetable fat. They are also present in the blood to enable the bidirectional transference of adipose fat and blood glucose from the liver, and are a major component of human skin oils. (Wikipedia) De novo biosynthesis of triglycerides is also known as the phosphatidic acid pathway, and it is mainly associated with the liver and adipose tissue. All membrane-localized enzymes are coloured dark green in the image. First, dihydroxyacetone phosphate (or glycerone phosphate) from glycolysis is used by the cytosolic enzyme glycerol-3-phosphate dehydrogenase [NAD(+)] to synthesize sn-glycerol 3-phosphate. Second, the mitochondrial outer membrane enzyme glycerol-3-phosphate acyltransferase esterifies an acyl-group to the sn-1 position of sn-glycerol 3-phosphate to form 1-acyl-sn-glycerol 3-phosphate (lysophosphatidic acid or LPA). The next three steps are localized to the endoplasmic reticulum membrane. The enzyme 1-acyl-sn-glycerol-3-phosphate acyltransferase converts LPA into phosphatidic acid (1,2-diacyl-sn-glycerol 3-phosphate) by esterifying an acyl-group to the sn-2 position of the glycerol backbone. Next, magnesium-dependent phosphatidate phosphatase catalyzes the conversion of phosphatidic acid into diacylglycerol. Last, the enzyme diacylglycerol O-acyltransferase synthesizes triacylglycerol from diacylglycerol and a fatty acyl-CoA.

Reactions
1. NADH + Dihydroxyacetone phosphate + Hydrogen Ion => NAD + Glycerol 3-phosphate; catalysed by Glycerol-3-phosphate dehydrogenase [NAD(+)], cytoplasmic (GPD1)
2. Tetradecanoyl-CoA + Glycerol 3-phosphate => Coenzyme A + LPA(14:0/0:0); catalysed by Glycerol-3-phosphate acyltransferase 1, mitochondrial (GPAM)
3. LPA(14:0/0:0) + Adrenoyl-CoA => Coenzyme A + PA(14:0/22:4(7Z,10Z,13Z,16Z)); catalysed by 1-acyl-sn-glycerol-3-phosphate acyltransferase alpha (AGPAT1)
4. Water + PA(14:0/22:4(7Z,10Z,13Z,16Z)) => DG(14:0/22:4(7Z,10Z,13Z,16Z)/0:0) + Phosphate; catalysed by Phosphatidate phosphatase LPIN1 (LPIN1)
5. DG(14:0/22:4(7Z,10Z,13Z,16Z)/0:0) + Tetradecanoyl-CoA => Coenzyme A + TG(14:0/22:4(7Z,10Z,13Z,16Z)/14:0); catalysed by Diacylglycerol O-acyltransferase 1 (DGAT1)

Linked pathways
Glycolysis via Dihydroxyacetone phosphate

Proteins
Glycerol-3-phosphate acyltransferase 1, mitochondrial (GPAM, Q9HCL2); Glycerol-3-phosphate dehydrogenase [NAD(+)], cytoplasmic (GPD1, P21695); 1-acyl-sn-glycerol-3-phosphate acyltransferase alpha (AGPAT1, Q99943); Diacylglycerol O-acyltransferase 1 (DGAT1, O75907); Phosphatidate phosphatase LPIN1 (LPIN1, Q14693)

Metabolites
Adrenoyl-CoA; Coenzyme A; DG(14:0/22:4(7Z,10Z,13Z,16Z)/0:0); Dihydroxyacetone phosphate; Glycerol 3-phosphate; Hydrogen Ion; LPA(14:0/0:0); NAD; NADH; PA(14:0/22:4(7Z,10Z,13Z,16Z)); Phosphate; TG(14:0/22:4(7Z,10Z,13Z,16Z)/14:0); Tetradecanoyl-CoA; Water

References
PMID 18238778, PMID 21873652, PMID 16214399, PMID 8944226, PMID 24549054, PMID 7772607, PMID 14702039, PMID 17974005

Pathway: De Novo Triacylglycerol Biosynthesis TG(14:0/22:4(7Z,10Z,13Z,16Z)/14:0) (SMP0016707, PW017582)